Oscillatoria-nigro-viridis (paromita98/RECONSTRUCTION-OF-GENOME-SCALE-METABOLIC-MODEL): NAD salvage pathway II (PNC IV cycle)
Organism: an organism or community that the file does not name
7 reactions and 2 genes.

1. NAD+ phosphohydrolase, EC 3.6.1.9, 3.6.1.19
   H2O + NAD → 2 H+ + AMP + Nicotinamide ribonucleotide  (cytosol)

2. ATP:nicotinamide-nucleotide adenylyltransferase, EC 2.7.7.18
   ATP + Nicotinamide ribonucleotide ⇌ PPi + NAD  (cytosol)

3. Nicotinamide-D-ribonucleotide amidohydrolase, EC 3.5.1.42
   H2O + Nicotinamide ribonucleotide → NH3 + Nicotinate ribonucleotide  (cytosol)
   Genes: NC_019729_1_2774671_2775879

4. ATP:nicotinamide-nucleotide adenylyltransferase, EC 2.7.7.18
   ATP + Nicotinate ribonucleotide ⇌ PPi + Deamido-NAD  (cytosol)

5. deamido-NAD+:ammonia ligase (AMP-forming), EC 6.3.5.1
   NH3 + ATP + Deamido-NAD → PPi + 2 H+ + NAD + AMP  (cytosol)
   Genes: NC_019729_1_7153598_7151868

6. Deamido-NAD+:L-glutamine amido-ligase (AMP-forming), EC 6.3.5.1
   H2O + ATP + L-Glutamine + Deamido-NAD → PPi + 2 H+ + NAD + L-Glutamate + AMP  (cytosol)
   Genes: NC_019729_1_7153598_7151868

7. Deamino-NAD+ nucleotidohydrolase, EC 3.6.1.9, 3.6.1.19
   H2O + Deamido-NAD → 2 H+ + AMP + Nicotinate ribonucleotide  (cytosol)